GCA_001025215.1 (dienerlab/2026_strain_course): 3-hydroxypropanoate cycle
Organism: an organism or community that the file does not name
3 reactions and 2 genes.

1. Propanoyl-CoA:carbon-dioxide ligase (ADP-forming), EC 6.4.1.3
   ATP + H2CO3 + Propionyl-CoA → Phosphate + H+ + ADP + D-methylmalonyl-CoA  (cytosol)
   Genes: AP012330_1_256 and AP012330_1_257

2. biotin-carboxyl-carrier-protein:carbon-dioxide ligase (ADP-forming), EC 6.3.4.14
   ATP + H2CO3 + Holo-[carboxylase] → Phosphate + H+ + ADP + Carboxybiotin-carboxyl-carrier protein  (cytosol)
   Genes: AP012330_1_256

3. butanoyl-CoA:carbon-dioxide ligase (ADP-forming), EC 6.4.1.3
   4 H+ + ATP + H2CO3 + Butyryl-CoA → Phosphate + ADP + Ethylmalonyl-CoA  (cytosol)
   Genes: AP012330_1_256 and AP012330_1_257

Genes: AP012330_1_256, AP012330_1_257